Cardiolipin Biosynthesis CL(18:1(9Z)/22:5(7Z,10Z,13Z,16Z,19Z)/18:4(6Z,9Z,12Z,15Z)/20:2(11Z,14Z)) (SMP0216159, PW217852)

Organism: Homo sapiens
Category: Metabolite Pathway / Metabolic

Reactions among these elements:
1. Dihydroxyacetone phosphate + NADH => Glycerol 3-phosphate + NAD; enzyme: Glycerol-3-phosphate dehydrogenase [NAD(+)], cytoplasmic (GPD1)
2. Oleoyl-CoA + Glycerol 3-phosphate => Coenzyme A + LysoPA(18:1(9Z)/0:0); enzyme: Glycerol-3-phosphate acyltransferase (GPAM), glycerol-3-phosphate acyltransferase
3. LysoPA(18:1(9Z)/0:0) + Clupanodonoyl-CoA => PA(18:1(9Z)/22:5(7Z,10Z,13Z,16Z,19Z)) + Coenzyme A; enzyme: 1-Acyl-sn-glycerol-3-phosphate acyltransferase epsilon (AGPAT5)
4. Cytidine triphosphate + PA(18:1(9Z)/22:5(7Z,10Z,13Z,16Z,19Z)) => Pyrophosphate + CDP-DG(18:1(9Z)/22:5(7Z,10Z,13Z,16Z,19Z)); enzyme: Phosphatidate cytidylyltransferase 2 (CDS2)
5. CDP-DG(18:1(9Z)/22:5(7Z,10Z,13Z,16Z,19Z)) + Glycerol 3-phosphate => PGP(18:1(9Z)/22:5(7Z,10Z,13Z,16Z,19Z)) + Cytidine monophosphate; enzyme: CDP-diacylglycerol--glycerol-3-phosphate 3-phosphatidyltransferase, mitochondrial (PGS1)

Proteins:
Glycerol-3-phosphate dehydrogenase [NAD(+)], cytoplasmic (GPD1, P21695); 1-Acyl-sn-glycerol-3-phosphate acyltransferase epsilon (AGPAT5, Q9NUQ2); Phosphatidate cytidylyltransferase 2 (CDS2, O95674); CDP-diacylglycerol--glycerol-3-phosphate 3-phosphatidyltransferase, mitochondrial (PGS1, Q32NB8); Phosphatidylglycerophosphatase and protein-tyrosine phosphatase 1 (PTPMT1, Q8WUK0); Cardiolipin synthase (CRLS1, Q9UJA2); Glycerol-3-phosphate acyltransferase

Genes in the diagram:
GPAM

Metabolites:
CDP-DG(18:1(9Z)/22:5(7Z,10Z,13Z,16Z,19Z)); Clupanodonoyl-CoA; Coenzyme A; Cytidine monophosphate; Cytidine triphosphate; Dihydroxyacetone phosphate; Glycerol 3-phosphate; Hydrogen Ion; LysoPA(18:1(9Z)/0:0); NAD; NADH; Oleoyl-CoA; PA(18:1(9Z)/22:5(7Z,10Z,13Z,16Z,19Z)); PG(16:0/16:0); PGP(18:1(9Z)/22:5(7Z,10Z,13Z,16Z,19Z)); Phosphate; Pyrophosphate; Water

Summary:
Cardiolipin (CL) is an important component of the inner mitochondrial membrane where it constitutes about 20% of the total lipid composition. It is essential for the optimal function of numerous enzymes that are involved in mitochondrial energy metabolism (Wikipedia). Cardiolipin biosynthesis occurs mainly in the mitochondria, but there also exists an alternative synthesis route for CDP-diacylglycerol that takes place in the endoplasmic reticulum. This second route may supplement this pathway. All membrane-localized enzymes are coloured dark green in the image. First, dihydroxyacetone phosphate (or glycerone phosphate) from glycolysis is used by the cytosolic enzyme glycerol-3-phosphate dehydrogenase [NAD(+)] to synthesize sn-glycerol 3-phosphate. Second, the mitochondrial outer membrane enzyme glycerol-3-phosphate acyltransferase esterifies an acyl-group to the sn-1 position of sn-glycerol 3-phosphate to form 1-acyl-sn-glycerol 3-phosphate (lysophosphatidic acid or LPA). Third, the enzyme 1-acyl-sn-glycerol-3-phosphate acyltransferase converts LPA into phosphatidic acid (PA or 1,2-diacyl-sn-glycerol 3-phosphate) by esterifying an acyl-group to the sn-2 position of the glycerol backbone. PA is then transferred to the inner mitochondrial membrane to continue cardiolipin synthesis. Fourth, magnesium-dependent phosphatidate cytidylyltransferase catalyzes the conversion of PA into CDP-diacylglycerol. Fifth, CDP-diacylglycerol--glycerol-3-phosphate 3-phosphatidyltransferase synthesizes phosphatidylglycerophosphate (PGP). Sixth, phosphatidylglycerophosphatase and protein-tyrosine phosphatase dephosphorylates PGP to form phosphatidylglycerol (PG). Last, cardiolipin synthase catalyzes the synthesis of cardiolipin by transferring a phosphatidyl group from a second CDP-diacylglycerol to PG. It requires a divalent metal cation cofactor.

References:
PMID 16678169, PMID 21173190, PMID 22409430, PMID 16460752, PMID 24549054, PMID 7772607, PMID 14702039, PMID 17974005